One subsystem of Path2Models BMID000000142745, a genome-scale metabolic model of Chlamydia psittaci VS225: 42 reactions and 9 genes.
The model assigns no subsystems; reactions are grouped by the KEGG pathway of their KEGG reaction, so a group may be only a fragment of its pathway. Arrows are two-way because the pipeline did not curate directions.

1. R07765, EC 1.3.1.93
   H(+) + NADH(2-) + (2E)-Octadecenoyl-[acp] ⇌ Octadecanoyl-[acyl-carrier protein] + NAD(+)  (intracellular)
   Genes: B600_0451

2. Hexadecanoyl-[acyl-carrier protein]:malonyl-CoA C-acyltransferase(decarboxylating, oxoacyl- and enoyl-reducing), EC 1.3.1.9, 2.3.1.86
   H(+) + NADH(2-) + trans-Hexadec-2-enoyl-[acp] ⇌ NAD(+) + palmitoyl-[acyl-carrier protein]  (intracellular)
   Genes: B600_0451

3. R07762, EC 2.3.1.179, 2.3.1.199, 2.3.1.41
   CO(2) + 3-Oxostearoyl-[acp] + holo-[acyl-carrier protein] ⇌ carboxyacetyl-[acyl-carrier protein] + palmitoyl-[acyl-carrier protein]  (intracellular)
   Genes: B600_0965

4. Hexadecanoyl-[acyl-carrier protein:malonyl-CoA C-acyltransferase(decarboxylating, oxoacyl- and enoyl-reducing and thioester-hydrolysing), EC 1.3.1.10, 2.3.1.85
   H(+) + trans-Hexadec-2-enoyl-[acp] + NADPH ⇌ NADP(+) + palmitoyl-[acyl-carrier protein]  (intracellular)
   Genes: B600_0451

5. R07763, EC 1.1.1.100
   H(+) + 3-Oxostearoyl-[acp] + NADPH ⇌ 3-Hydroxyoctadecanoyl-[acp] + NADP(+)  (intracellular)
   Genes: B600_0565

6. R07764, EC 4.2.1.134
   H2O + (2E)-Octadecenoyl-[acp] ⇌ 3-Hydroxyoctadecanoyl-[acp]  (intracellular)
   Genes: B600_0109

7. (3R)-3-Hydroxypalmitoyl-[acyl-carrier-protein]:NADP+ oxidoreductase, EC 1.1.1.100, 2.3.1.85, 2.3.1.86
   H(+) + 3-oxopalmitoyl-[acyl-carrier protein] + NADPH ⇌ (3R)-3-Hydroxypalmitoyl-[acyl-carrier protein] + NADP(+)  (intracellular)
   Genes: B600_0565

8. (3R)-3-Hydroxypalmitoyl-[acyl-carrier-protein] hydro-lyase, EC 2.3.1.85, 2.3.1.86, 4.2.1.59, 4.2.1.61
   H2O + trans-Hexadec-2-enoyl-[acp] ⇌ (3R)-3-Hydroxypalmitoyl-[acyl-carrier protein]  (intracellular)
   Genes: B600_0109

9. (3R)-3-Hydroxytetradecanoyl-[acyl-carrier-protein]:NADP+ oxidoreductase, EC 1.1.1.100, 2.3.1.85, 2.3.1.86
   H(+) + 3-Oxotetradecanoyl-[acp] + NADPH ⇌ (3R)-3-Hydroxytetradecanoyl-[acyl-carrier protein] + NADP(+)  (intracellular)
   Genes: B600_0565

10. (3R)-3-Hydroxypalmitoyl-[acyl-carrier-protein] hydro-lyase, EC 2.3.1.85, 2.3.1.86, 4.2.1.59, 4.2.1.61
   H2O + trans-Tetradec-2-enoyl-[acp] ⇌ (3R)-3-Hydroxytetradecanoyl-[acyl-carrier protein]  (intracellular)
   Genes: B600_0109

11. (3R)-3-Hydroxydodecanoyl-[acyl-carrier-protein]:NADP+ oxidoreductase, EC 1.1.1.100, 2.3.1.85, 2.3.1.86
   H(+) + 3-Oxododecanoyl-[acp] + NADPH ⇌ (R)-3-Hydroxydodecanoyl-[acp] + NADP(+)  (intracellular)
   Genes: B600_0565

12. (3R)-3-Hydroxybutanoyl-[acyl-carrier-protein] hydro-lyase, EC 2.3.1.85, 2.3.1.86, 4.2.1.58, 4.2.1.59, 4.2.1.60, 4.2.1.61
   H2O + trans-Dodec-2-enoyl-[acp] ⇌ (R)-3-Hydroxydodecanoyl-[acp]  (intracellular)
   Genes: B600_0109

13. (3R)-3-Hydroxydecanoyl-[acyl-carrier-protein]:NADP+ oxidoreductase, EC 1.1.1.100, 2.3.1.85, 2.3.1.86
   H(+) + 3-Oxodecanoyl-[acp] + NADPH ⇌ (3R)-3-Hydroxydecanoyl-[acyl-carrier protein] + NADP(+)  (intracellular)
   Genes: B600_0565

14. (3R)-3-Hydroxybutanoyl-[acyl-carrier-protein] hydro-lyase, EC 2.3.1.85, 2.3.1.86, 4.2.1.58, 4.2.1.59, 4.2.1.60, 4.2.1.61
   H2O + trans-Dec-2-enoyl-[acp] ⇌ (3R)-3-Hydroxydecanoyl-[acyl-carrier protein]  (intracellular)
   Genes: B600_0109

15. (3R)-3-Hydroxyoctanoyl-[acyl-carrier-protein]:NADP+ oxidoreductase, EC 1.1.1.100, 2.3.1.85, 2.3.1.86
   H(+) + 3-Oxooctanoyl-[acp] + NADPH ⇌ (3R)-3-Hydroxyoctanoyl-[acyl-carrier protein] + NADP(+)  (intracellular)
   Genes: B600_0565

16. (3R)-3-Hydroxybutanoyl-[acyl-carrier-protein] hydro-lyase, EC 2.3.1.85, 2.3.1.86, 4.2.1.58, 4.2.1.59, 4.2.1.61
   H2O + trans-Oct-2-enoyl-[acp] ⇌ (3R)-3-Hydroxyoctanoyl-[acyl-carrier protein]  (intracellular)
   Genes: B600_0109

17. (3R)-3-Hydroxyhexanoyl-[acyl-carrier-protein]:NADP+ oxidoreductase, EC 1.1.1.100, 2.3.1.85, 2.3.1.86
   H(+) + 3-Oxohexanoyl-[acp] + NADPH ⇌ (R)-3-Hydroxyhexanoyl-[acp] + NADP(+)  (intracellular)
   Genes: B600_0565

18. (3R)-3-Hydroxybutanoyl-[acyl-carrier-protein] hydro-lyase, EC 2.3.1.85, 2.3.1.86, 4.2.1.58, 4.2.1.59
   H2O + trans-Hex-2-enoyl-[acp] ⇌ (R)-3-Hydroxyhexanoyl-[acp]  (intracellular)
   Genes: B600_0109

19. (3R)-3-Hydroxybutanoyl-[acyl-carrier protein]:NADP+ oxidoreductase, EC 1.1.1.100, 2.3.1.85, 2.3.1.86
   H(+) + acetoacetyl-[acyl-carrier protein] + NADPH ⇌ NADP(+) + (3R)-3-Hydroxybutanoyl-[acyl-carrier protein]  (intracellular)
   Genes: B600_0565

20. (3R)-3-Hydroxybutanoyl-[acyl-carrier-protein] hydro-lyase, EC 4.2.1.58, 4.2.1.59
   H2O + But-2-enoyl-[acyl-carrier protein] ⇌ (3R)-3-Hydroxybutanoyl-[acyl-carrier protein]  (intracellular)
   Genes: B600_0109

21. Tetradecanoyl-[acyl-carrier protein]:malonyl-CoA C-acyltransferase(decarboxylating, oxoacyl- and enoyl-reducing and thioester-hydrolysing), EC 1.3.1.10, 2.3.1.85
   H(+) + trans-Tetradec-2-enoyl-[acp] + NADPH ⇌ NADP(+) + myristoyl-[acyl-carrier protein]  (intracellular)
   Genes: B600_0451

22. Tetradecanoyl-[acyl-carrier protein]:malonyl-[acyl-carrier-protein] C-acyltransferase (decarboxylating), EC 2.3.1.179, 2.3.1.180, 2.3.1.41, 2.3.1.85, 2.3.1.86
   CO(2) + 3-oxopalmitoyl-[acyl-carrier protein] + holo-[acyl-carrier protein] ⇌ carboxyacetyl-[acyl-carrier protein] + myristoyl-[acyl-carrier protein]  (intracellular)
   Genes: B600_0965

23. Acyl-[acyl-carrier-protein]:malonyl-[acyl-carrier-protein] C-acyltransferase (decarboxylating), EC 2.3.1.179, 2.3.1.180, 2.3.1.41, 2.3.1.85, 2.3.1.86
   acetyl-[acyl-carrier protein] + carboxyacetyl-[acyl-carrier protein] ⇌ acetoacetyl-[acyl-carrier protein] + CO(2) + holo-[acyl-carrier protein]  (intracellular)
   Genes: B600_0563 or B600_0965

24. acetyl-CoA:[acyl-carrier-protein] S-acetyltransferase, EC 2.3.1.179, 2.3.1.180, 2.3.1.38, 2.3.1.41, 2.3.1.85, 2.3.1.86
   CoA + acetyl-[acyl-carrier protein] ⇌ acetyl-CoA(4-) + holo-[acyl-carrier protein]  (intracellular)
   Genes: B600_0563

25. dodecanoyl-[acyl-carrier-protein]:malonyl-[acyl-carrier-protein] C-acyltransferase (decarboxylating), EC 2.3.1.179, 2.3.1.180, 2.3.1.41, 2.3.1.85, 2.3.1.86
   CO(2) + 3-Oxotetradecanoyl-[acp] + holo-[acyl-carrier protein] ⇌ carboxyacetyl-[acyl-carrier protein] + a dodecanoyl-[acp]  (intracellular)
   Genes: B600_0965

26. Dodecanoyl-[acyl-carrier protein]:malonyl-CoA C-acyltransferase(decarboxylating, oxoacyl- and enoyl-reducing), EC 1.3.1.9, 2.3.1.86
   H(+) + NADH(2-) + trans-Dodec-2-enoyl-[acp] ⇌ a dodecanoyl-[acp] + NAD(+)  (intracellular)
   Genes: B600_0451

27. Dodecanoyl-[acyl-carrier protein]: malonyl-CoA C-acyltransferase(decarboxylating, oxoacyl- and enoyl-reducing and thioester-hydrolysing), EC 1.3.1.10, 2.3.1.85
   H(+) + trans-Dodec-2-enoyl-[acp] + NADPH ⇌ NADP(+) + a dodecanoyl-[acp]  (intracellular)
   Genes: B600_0451

28. Decanoyl-[acyl-carrier protein]:malonyl-CoA C-acyltransferase(decarboxylating, oxoacyl- and enoyl-reducing and thioester-hydrolysing), EC 1.3.1.10, 2.3.1.85
   H(+) + trans-Dec-2-enoyl-[acp] + NADPH ⇌ decanoyl-[acyl-carrier protein] + NADP(+)  (intracellular)
   Genes: B600_0451

29. Decanoyl-[acyl-carrier protein]:malonyl-[acyl-carrier-protein] C-acyltransferase (decarboxylating), EC 2.3.1.179, 2.3.1.180, 2.3.1.41, 2.3.1.85, 2.3.1.86
   CO(2) + 3-Oxododecanoyl-[acp] + holo-[acyl-carrier protein] ⇌ decanoyl-[acyl-carrier protein] + carboxyacetyl-[acyl-carrier protein]  (intracellular)
   Genes: B600_0965

30. Decanoyl-[acyl-carrier protein]:malonyl-CoA C-acyltransferase(decarboxylating, oxoacyl- and enoyl-reducing), EC 1.3.1.9, 2.3.1.86
   H(+) + NADH(2-) + trans-Dec-2-enoyl-[acp] ⇌ decanoyl-[acyl-carrier protein] + NAD(+)  (intracellular)
   Genes: B600_0451

31. Tetradecanoyl-[acyl-carrier protein]:malonyl-CoA C-acyltransferase(decarboxylating, oxoacyl- and enoyl-reducing), EC 1.3.1.9, 2.3.1.86
   H(+) + NADH(2-) + trans-Tetradec-2-enoyl-[acp] ⇌ myristoyl-[acyl-carrier protein] + NAD(+)  (intracellular)
   Genes: B600_0451

32. Octanoyl-[acyl-carrier protein]:malonyl-CoA C-acyltransferase(decarboxylating, oxoacyl- and enoyl-reducing), EC 1.3.1.9, 2.3.1.86
   H(+) + NADH(2-) + trans-Oct-2-enoyl-[acp] ⇌ NAD(+) + octanoyl-[acyl-carrier protein]  (intracellular)
   Genes: B600_0451

33. Hexanoyl-[acyl-carrier protein]:malonyl-CoA C-acyltransferase(decarboxylating, oxoacyl- and enoyl-reducing), EC 1.3.1.9, 2.3.1.86
   H(+) + NADH(2-) + trans-Hex-2-enoyl-[acp] ⇌ Hexanoyl-[acp] + NAD(+)  (intracellular)
   Genes: B600_0451

34. hexanoyl-[acyl-carrier protein]:malonyl-[acyl-carrier-protein] C-acyltransferase (decarboxylating), EC 2.3.1.179, 2.3.1.180, 2.3.1.41, 2.3.1.85, 2.3.1.86
   CO(2) + 3-Oxooctanoyl-[acp] + holo-[acyl-carrier protein] ⇌ carboxyacetyl-[acyl-carrier protein] + Hexanoyl-[acp]  (intracellular)
   Genes: B600_0965

35. Hexanoyl-[acyl-carrier protein]:oxoacyl- and enoyl-reducing and thioester-hydrolysing), EC 1.3.1.10, 2.3.1.85
   H(+) + trans-Hex-2-enoyl-[acp] + NADPH ⇌ Hexanoyl-[acp] + NADP(+)  (intracellular)
   Genes: B600_0451

36. Octanoyl-[acyl-carrier protein]:malonyl-CoA C-acyltransferase(decarboxylating, oxoacyl- and enoyl-reducing and thioester-hydrolysing), EC 1.3.1.10, 2.3.1.85
   H(+) + trans-Oct-2-enoyl-[acp] + NADPH ⇌ NADP(+) + octanoyl-[acyl-carrier protein]  (intracellular)
   Genes: B600_0451

37. Butyryl-[acyl-carrier protein]:malonyl-CoA C-acyltransferase(decarboxylating, oxoacyl- and enoyl-reducing and thioester-hydrolysing), EC 1.3.1.10
   H(+) + But-2-enoyl-[acyl-carrier protein] + NADPH ⇌ Butyryl-[acp] + NADP(+)  (intracellular)
   Genes: B600_0451

38. butyryl-[acyl-carrier protein]:malonyl-[acyl-carrier-protein] C-acyltransferase (decarboxylating), EC 2.3.1.179, 2.3.1.180, 2.3.1.41, 2.3.1.85, 2.3.1.86
   CO(2) + 3-Oxohexanoyl-[acp] + holo-[acyl-carrier protein] ⇌ carboxyacetyl-[acyl-carrier protein] + Butyryl-[acp]  (intracellular)
   Genes: B600_0965

39. Butyryl-[acyl-carrier protein]:malonyl-CoA C-acyltransferase(decarboxylating, oxoacyl- and enoyl-reducing), EC 1.3.1.9, 2.3.1.86
   H(+) + NADH(2-) + But-2-enoyl-[acyl-carrier protein] ⇌ Butyryl-[acp] + NAD(+)  (intracellular)
   Genes: B600_0451

40. Octanoyl-[acyl-carrier protein]:malonyl-[acyl-carrier-protein] C-acyltransferase (decarboxylating), EC 2.3.1.179, 2.3.1.180, 2.3.1.41, 2.3.1.85, 2.3.1.86
   CO(2) + 3-Oxodecanoyl-[acp] + holo-[acyl-carrier protein] ⇌ carboxyacetyl-[acyl-carrier protein] + octanoyl-[acyl-carrier protein]  (intracellular)
   Genes: B600_0965

41. Malonyl-CoA:[acyl-carrier-protein] S-malonyltransferase, EC 2.3.1.0, 2.3.1.39, 2.3.1.85, 2.3.1.86
   CoA + carboxyacetyl-[acyl-carrier protein] ⇌ malonyl-CoA(5-) + holo-[acyl-carrier protein]  (intracellular)
   Genes: B600_0564

42. Acetyl-CoA:carbon-dioxide ligase (ADP-forming), EC 6.4.1.2
   H(+) + malonyl-CoA(5-) + ADP + phosphate ⇌ acetyl-CoA(4-) + ATP + bicarbonate  (intracellular)
   Genes: B600_0403 or B600_0442 or B600_0641

Genes: B600_0451, B600_0109, B600_0965, B600_0565, B600_0563, B600_0564, B600_0403, B600_0442, B600_0641

Subsystem: Fatty acid biosynthesis